Reactions with no subsystem in an organism or community that the file does not name (part 1 of 4)
Subsystem of allOutput (diCenzo-GC/S_meliloti_pSymA_swapping), a genome-scale metabolic model of an organism or community that the file does not name. It holds 453 reactions and 370 genes.

1. D-Mannose-6-phosphate ketol-isomerase (rxn00559_c0), EC 5.3.1.8
   D-mannose-6-phosphate <-> D-fructose-6-phosphate  (cytosol)
   Genes: Annotated_BL225C.CDS.9943

2. ATP:D-fructose 6-phosphotransferase (rxn00547_c0), EC 2.7.1.1, 2.7.1.4
   D-Fructose + ATP <-> ADP + D-fructose-6-phosphate  (cytosol)
   Genes: Annotated_BL225C.CDS.7262 or Annotated_BL225C.CDS.10412 or Annotated_BL225C.CDS.12446 or Annotated_BL225C.CDS.7265

3. Pyrophosphate:D-fructose-6-phosphate 1-phosphotransferase (rxn00551_c0), EC 2.7.1.90
   PPi + D-fructose-6-phosphate <-> H+ + Phosphate + D-fructose-1,6-bisphosphate  (cytosol)
   Genes: Annotated_BL225C.CDS.9145

4. D-Glucose-6-phosphate ketol-isomerase (rxn00558_c0), EC 5.3.1.9
   D-glucose-6-phosphate <-> D-fructose-6-phosphate  (cytosol)
   Genes: Annotated_BL225C.CDS.9514

5. Lactose galactohydrolase (rxn00816_c0), EC 3.2.1.108, 3.2.1.23
   H2O + LACT <-> D-Glucose + Galactose  (cytosol)
   Genes: Annotated_BL225C.CDS.13372

6. xylose isomerase (rxn00223_c0), EC 5.3.1.5
   D-Glucose <-> D-Fructose  (cytosol)
   Genes: Annotated_BL225C.CDS.9856

7. Lactulose galactohydrolase (rxn00816b_c0), EC 3.2.1.108, 3.2.1.23
   H2O + Lactulose <-> D-Fructose + Galactose  (cytosol)
   Genes: Annotated_BL225C.CDS.13372

8. Psicose isomerase (rxnPSCIS_c0)
   D-Psicose <-> D-Fructose  (cytosol)
   Genes: Annotated_BL225C.CDS.12910

9. Methyl beta D galactoside galactohydrolase (rxn00816c_c0), EC 3.2.1.108, 3.2.1.23
   H2O + Methyl beta-D-galactoside <-> Galactose + Methane  (cytosol)
   Genes: Annotated_BL225C.CDS.13372

10. ATP:erythritol 4-phosphotransferase (rxn01754_c0), EC 2.7.1.27
   ATP + Phycite <-> ADP + D-Erythritol 4-phosphate  (cytosol)
   Genes: Annotated_BL225C.CDS.9191

11. Erythritol 4-phosphate dehydrogenase (rxnEryB)
   NAD + D-Erythritol 4-phosphate <-> NADH + H+ + D-Erythrulose  (cytosol)
   Genes: Annotated_BL225C.CDS.9188

12. D-erythrulose-1-P dehydrogenase (rxnEryC)
   NAD + D-Erythrulose <-> NADH + H+ + cpdERYI3  (cytosol)
   Genes: Annotated_BL225C.CDS.9184

13. 3-keto-erythrose-4-phosphate dehydrogenase (rxnEryD)
   NAD + cpdERYI3 <-> NADH + H+ + cpdERYI4  (cytosol)
   Genes: unknown gene

14. 3-keto-erythronate-4-phosphate decarboxylase (rxnEryE)
   cpdERYI4 <-> CO2 + Glycerone-phosphate  (cytosol)
   Genes: unknown gene

15. Glycerone phosphate phosphohydrolase (alkaline optimum) (rxn00743_c0), EC 3.1.3.1, 3.1.3.2
   H2O + Glycerone-phosphate -> H+ + Phosphate + Glycerone  (cytosol)
   Genes: (Annotated_BL225C.CDS.8025 or Annotated_BL225C.CDS.9946) or (Annotated_BL225C.CDS.12810 or Annotated_BL225C.CDS.6990)

16. ATP:adonitol 1-phosphotransferase (rxn01754a), EC 2.7.1.27
   ATP + Ribitol <-> ADP + cpdADO1P  (cytosol)
   Genes: Annotated_BL225C.CDS.9191

17. Adonitol 1-phosphate dehydrogenase (rxnRbtAa)
   NAD + cpdADO1P <-> NADH + H+ + cpdXYL1P  (cytosol)
   Genes: Annotated_BL225C.CDS.9190

18. L-xylulose 1-phosphate aldolase (rxnLalA)
   cpdXYL1P <-> cpdRIB1P  (cytosol)
   Genes: Annotated_BL225C.CDS.9191

19. Adonitol 1-phosphate dehydrogenase (rxnRbtAb)
   H2O + cpdARA1P <-> H+ + ADP + cpdRIB1P  (cytosol)
   Genes: Annotated_BL225C.CDS.9190

20. D-ribulose 1-phosphate phosphatase (rxnRbtC)
   cpdRIB1P <-> Phosphate + D-Ribulose  (cytosol)
   Genes: Annotated_BL225C.CDS.9185

21. ATP:L-arabitol 1-phosphotransferase (rxn01754b), EC 2.7.1.27
   ATP + L-Lyxitol <-> ADP + cpdARA1P  (cytosol)
   Genes: Annotated_BL225C.CDS.9191

22. O-Succinylbenzoyl-CoA 1,4-dihydroxy-2-naphthoate-lyase (rxn02898_c0), EC 4.1.3.36
   Succinylbenzoyl-CoA -> CoA + 1-4-Dihydroxy-2-naphthoate  (cytosol)
   Genes: unknown gene

23. trans-hexaprenyltranstransferase (rxn03891_c0), EC 2.5.1.-, 2.5.1.30
   Isopentenyldiphosphate + all-trans-Hexaprenyl diphosphate -> PPi + all-trans-Heptaprenyl diphosphate  (cytosol)
   Genes: unknown gene

24. rxn12008 (rxn12008_c0), EC 2.5.1.-
   Isopentenyldiphosphate + all-trans-Heptaprenyl diphosphate -> PPi + Farnesylfarnesylgeraniol  (cytosol)
   Genes: unknown gene

25. isochorismate:2-oxoglutarate:cyclodienyltransferase(decarboxylating, (rxn04675_c0), EC 2.5.1.64, 4.1.1.71, 4.1.3.-
   H+ + Isochorismate + 2-Oxoglutarate -> Pyruvate + CO2 + SHCHC  (cytosol)
   Genes: unknown gene

26. 2-Acetolactate pyruvate-lyase (carboxylating) (rxn02185_c0), EC 2.2.1.6
   TPP + ALCTT <-> Pyruvate + 2-Hydroxyethyl-ThPP  (cytosol)
   Genes: Annotated_BL225C.CDS.9066 and Annotated_BL225C.CDS.9065

27. D-Amino acid dehydrogenase (rxn08291_c0), EC 1.4.99.1
   FAD + H2O + D-Alanine <-> FADH2 + Pyruvate + NH3  (cytosol)
   Genes: Annotated_BL225C.CDS.7497 or Annotated_BL225C.CDS.9893

28. (S)-2-Aceto-2-hydroxybutanoate pyruvate-lyase (carboxylating) (rxn03194_c0), EC 2.2.1.6
   2-Hydroxyethyl-ThPP + 2-Oxobutyrate <-> TPP + 2-Aceto-2-hydroxybutanoate  (cytosol)
   Genes: Annotated_BL225C.CDS.9066 and Annotated_BL225C.CDS.9065

29. Bulk soil biomass reaction (biomass_bulk_c0)
   0.0001 CoA + 0.0001 NADH + 0.0001 NAD + 0.0001 NADP + 0.0001 NADPH + 0.0001 Pyridoxal phosphate + 0.0001 Mg + 0.0001 fe3 + 0.0001 Fe2+ + 0.0001 K+ + 0.0001 Zn2+ + 0.017751 Peptidoglycan polymer (n subunits) + 0.0001 Ubiquinone-8 + 0.0001 GSH + 5.2742e-05 Spermidine + 0.0001 Mn2+ + 0.0001 Tetrahydrofolate + 0.0001 FAD + 0.0001 FADH2 + 0.0001 TPP + 0.012899 Phosphatidylglycerol dioctadec-11-enoyl + 0.0001 5-10-Methylenetetrahydrofolate + 0.00026356 Putrescine + 0.0001 PAN + 0.02467 Glycogen + 0.0001 Calomide + 0.0001 Co2+ + 0.0001 Folate + 0.0033073 1,2-Diacyl-sn-glycerol dioctadec-11-enoyl + 0.0001 Riboflavin + 0.043525 phosphatidylethanolamine dioctadec-11-enoyl + 0.0001 Na+ + 0.0001 BIOT + 0.0001 Holo-[carboxylase] + 0.0001 Oxidized glutathione + 0.0001 Ca2+ + 0.0071853 core oligosaccharide lipid A + 0.0027253 cardiolipin tetraoctadec-11-enoyl + 0.097369 Lecithin + 0.0033778 cpdOL + 1.0222 Poly-beta-hydroxybutyrate + 0.024919 cpdEPSLn + 0.0062297 cpdEPSHn + 0.00090612 DNA + 0.0022966 RNA + 0.00045458 Protein -> 0.017751 Peptidoglycan polymer (n-1 subunits) + 0.02467 glycogen(n-1) + Biomass + 1.0222 ((R)-3-Hydroxybutanoyl)(n-2) + 0.024919 cpdEPSLn1 + 0.0062297 cpdEPSHn1  (cytosol)

30. poly-beta-hydroxybutyrate synthesis (rxn11920), EC 2.3.1.-
   ((R)-3-Hydroxybutanoyl)(n-2) + 2 (R)-3-Hydroxybutanoyl-CoA <-> 2 CoA + Poly-beta-hydroxybutyrate  (cytosol)
   Genes: Annotated_BL225C.CDS.8612

31. Rhizosphere soil biomass reaction (biomass_rhizo_c0)
   0.017751 Peptidoglycan polymer (n subunits) + 5.2742e-05 Spermidine + 0.012899 Phosphatidylglycerol dioctadec-11-enoyl + 0.00026356 Putrescine + 0.02467 Glycogen + 0.0033073 1,2-Diacyl-sn-glycerol dioctadec-11-enoyl + 0.043525 phosphatidylethanolamine dioctadec-11-enoyl + 0.0071853 core oligosaccharide lipid A + 0.0027253 cardiolipin tetraoctadec-11-enoyl + 0.097369 Lecithin + 0.0033778 cpdOL + 1.0222 Poly-beta-hydroxybutyrate + 0.049837 cpdEPSLn + 0.012459 cpdEPSHn + 0.00090612 DNA + 0.0022966 RNA + 0.00045458 Protein + 0.0008927 cpdNodF -> 0.017751 Peptidoglycan polymer (n-1 subunits) + 0.02467 glycogen(n-1) + Biomass + 1.0222 ((R)-3-Hydroxybutanoyl)(n-2) + 0.049837 cpdEPSLn1 + 0.012459 cpdEPSHn1  (cytosol)

32. cpd00155 phosphorylase (rxn05740_c0)
   Glycogen + H+ + Phosphate <-> glycogen(n-1) + Glucose-1-phosphate  (cytosol)
   Genes: Annotated_BL225C.CDS.9805

33. glycogen synthase (ADPGlc) (rxn08615_c0), EC 2.4.1.21
   glycogen(n-1) + ADPglucose <-> Glycogen + ADP  (cytosol)
   Genes: Annotated_BL225C.CDS.9808 or Annotated_BL225C.CDS.13524

34. Nitrogen fixing symbiosis reaction (symbiosis_c0)
   Glycogen [cytosol] + 3 H+ [cytosol] + L-Arginine [cytosol] + L-Alanine [cytosol] + L-Aspartate [cytosol] + Palmitate [cytosol] + 0.01 cpdSymCoF [cytosol] + cpdFixed [cytosol] -> L-Alanine [extracellular space] + cpdFixed [extracellular space] + glycogen(n-1) [cytosol] + L-Aspartate [extracellular space]

35. Peptidoglycan subunit synthesis (rxn10199_c0)
   Peptidoglycan polymer (n-1 subunits) + Undecaprenyl-diphospho-N-acetylmuramoyl--N-acetylglucosamine-L-ala-D-glu-meso-2-6-diaminopimeloyl-D-ala-D-ala <-> Peptidoglycan polymer (n subunits) + Bactoprenyl diphosphate  (cytosol)
   Genes: Annotated_BL225C.CDS.10422 or Annotated_BL225C.CDS.10665 or Annotated_BL225C.CDS.7768 or Annotated_BL225C.CDS.10860 or Annotated_BL225C.CDS.8095 or Annotated_BL225C.CDS.12591

36. HMW Succinoglycan biosynthesis (rxnEPShmw)
   cpdEPSHn1 + cpdEPSi11 -> cpdEPSHn + Bactoprenyl diphosphate  (cytosol)
   Genes: Annotated_BL225C.CDS.12314 and Annotated_BL225C.CDS.12331

37. HMW Succinoglycan cleavage (rxnEPSlmw2)
   cpdEPSHn + cpdEPSLn1 -> cpdEPSLn + cpdEPSHn1  (cytosol)
   Genes: Annotated_BL225C.CDS.12320 or Annotated_BL225C.CDS.12342

38. LMW Succinoglycan biosynthesis (rxnEPSlmw)
   cpdEPSLn1 + cpdEPSi11 -> cpdEPSLn + Bactoprenyl diphosphate  (cytosol)
   Genes: Annotated_BL225C.CDS.12314 and Annotated_BL225C.CDS.12324

39. DNA synthesis (rxn05294_c0)
   100 H2O + 100 ATP + 31.05 dGTP + 18.95 TTP + 18.95 dATP + 31.05 dCTP -> DNA + 100 PPi + 100 H+ + 100 Phosphate + 100 ADP  (cytosol)
   Genes: Annotated_BL225C.CDS.8368 and Annotated_BL225C.CDS.10254 and Annotated_BL225C.CDS.9278 and unknown genes and Annotated_BL225C.CDS.10234 and (Annotated_BL225C.CDS.10075 or Annotated_BL225C.CDS.11588 or Annotated_BL225C.CDS.8055) and (Annotated_BL225C.CDS.7689 or Annotated_BL225C.CDS.8028) and Annotated_BL225C.CDS.8366 and Annotated_BL225C.CDS.8299 and unknown gene and (Annotated_BL225C.CDS.9707 or Annotated_BL225C.CDS.8795) and Annotated_BL225C.CDS.1244 and Annotated_BL225C.CDS.8202 and Annotated_BL225C.CDS.8066 and (Annotated_BL225C.CDS.7951 or Annotated_BL225C.CDS.7149) and Annotated_BL225C.CDS.10471 and Annotated_BL225C.CDS.9098 and Annotated_BL225C.CDS.10576 and Annotated_BL225C.CDS.10000 and unknown gene and Annotated_BL225C.CDS.9118 and Annotated_BL225C.CDS.7965

40. diacylglycerol kinase (n-C12:0) (rxn08294_c0), EC 2.7.1.107
   ATP + 1,2-Diacyl-sn-glycerol didodecanoyl <-> ADP + 1,2-didodecanoyl-sn-glycerol 3-phosphate  (cytosol)
   Genes: Annotated_BL225C.CDS.8767

41. CDP-diacylglycerol synthetase (n-C12:0) (rxn08306_c0), EC 2.7.7.41
   1,2-didodecanoyl-sn-glycerol 3-phosphate + CTP <-> PPi + CDP-1,2-didodecanoylglycerol  (cytosol)
   Genes: Annotated_BL225C.CDS.7272 or Annotated_BL225C.CDS.8272

42. Phosphatidylglycerol synthase (n-C12:0) (rxn09108_c0), EC 2.7.8.5
   Glycerol-3-phosphate + CDP-1,2-didodecanoylglycerol <-> CMP + Phosphatidylglycerophosphate didodecanoyl  (cytosol)
   Genes: Annotated_BL225C.CDS.7270 or Annotated_BL225C.CDS.7936

43. phosphatidylglycerol phosphate phosphatase (n-C14:0) (rxn09101_c0), EC 3.1.3.27
   H2O + Phosphatidylglycerophosphate didodecanoyl -> H+ + Phosphate + Phosphatidylglycerol didodecanoyl  (cytosol)
   Genes: Annotated_BL225C.CDS.10213

44. Phosphatidylserine syntase (n-C12:0) (rxn09205_c0), EC 2.7.8.8
   L-Serine + CDP-1,2-didodecanoylglycerol -> H+ + CMP + phosphatidylserine didodecanoyl  (cytosol)
   Genes: Annotated_BL225C.CDS.7888 or (Annotated_BL225C.CDS.4598)

45. Phosphatidylserine decarboxylase (n-C12:0) (rxn09197_c0), EC 4.1.1.65
   2 H+ + phosphatidylserine didodecanoyl <-> CO2 + phosphatidylethanolamine didodecanoyl  (cytosol)
   Genes: Annotated_BL225C.CDS.7887

46. diacylglycerol kinase (n-C14:0) (rxn08295_c0), EC 2.7.1.107
   ATP + 1,2-Diacyl-sn-glycerol ditetradecanoyl <-> ADP + 1,2-ditetradecanoyl-sn-glycerol 3-phosphate  (cytosol)
   Genes: Annotated_BL225C.CDS.8767

47. 1-tetradecanoyl-sn-glycerol 3-phosphate O-acyltransferase (n-C14:0) (rxn08084_c0), EC 2.3.1.51
   Myristoyl-ACP + 1-tetradecanoyl-sn-glycerol 3-phosphate <-> ACP + 1,2-ditetradecanoyl-sn-glycerol 3-phosphate  (cytosol)
   Genes: Annotated_BL225C.CDS.7271 or Annotated_BL225C.CDS.7185

48. acyl-[acyl-carrier-protein] synthetase  (n-C14:1) (rxn08015), EC 6.2.1.20
   tetradecenoate + H+ + ATP + ACP -> PPi + AMP + Tetradecenoyl-ACP  (cytosol)
   Genes: unknown gene

49. 3-oxoacyl-[acyl-carrier-protein] synthase (n-C16:1) (rxn08000), EC 2.3.1.41
   H+ + Malonyl-acyl-carrierprotein- + Tetradecenoyl-ACP -> CO2 + ACP + 3-oxo-cis-palm-9-eoyl-[acyl-carrier protein]  (cytosol)
   Genes: Annotated_BL225C.CDS.11559 and Annotated_BL225C.CDS.11558

50. acyl-[acyl-carrier-protein] synthetase  (n-C18:1) (rxn08018), EC 6.2.1.20
   H+ + ATP + ACP + octadecenoate <-> PPi + AMP + Octadecenoyl-ACP  (cytosol)
   Genes: unknown gene

51. 1-octadec-7-enoyl-sn-glycerol 3-phosphate O-acyltransferase (n-C18:1) (rxn08089_c0), EC 2.3.1.51
   Octadecenoyl-ACP + 1-octadec-11-enoyl-sn-glycerol 3-phosphate -> ACP + 1,2-dioctadec-11-enoyl-sn-glycerol 3-phosphate  (cytosol)
   Genes: Annotated_BL225C.CDS.7271 or Annotated_BL225C.CDS.7185

52. C180SN (rxn10954_c0)
   16 NADP + 8 H2O + 7 CO2 + 7 ACP + Octadecanoyl-ACP -> 16 NADPH + 23 H+ + 7 Malonyl-acyl-carrierprotein- + Acetoacetyl-ACP  (cytosol)
   Genes: unknown gene

53. 4-methyl-3-oxo-hexanoyl-ACP:malonyl-[acyl-carrier-protein] C-acyltransferase (decarboxylating) (rxn05359_c0), EC 2.3.1.0
   H+ + Malonyl-acyl-carrierprotein- + 2-methylbutyryl-ACP -> CO2 + ACP + 4-methyl-3-oxo-hexanoyl-ACP  (cytosol)
   Genes: (Annotated_BL225C.CDS.7989 and (Annotated_BL225C.CDS.7910 or Annotated_BL225C.CDS.8884 or Annotated_BL225C.CDS.8885)) or Annotated_BL225C.CDS.10488

54. Nod factor acyltransferase (rxnNDBS7)
   cpdNFIM1 + cpdNFIM6 <-> ACP + cpdNFIM7  (cytosol)
   Genes: Annotated_BL225C.CDS.11573

55. Lyso-ornithine lipid biosynthesis (rxnOL1)
   3-Hydroxyoctodecanoyl-ACP + Ornithine <-> ACP + cpdOLi  (cytosol)
   Genes: Annotated_BL225C.CDS.7174

56. Ornithine lipid biosynthesis (rxnOL2)
   trans-Octodec-2-enoyl-ACP + cpdOLi <-> cpdOL + ACP  (cytosol)
   Genes: Annotated_BL225C.CDS.7185

57. 2-methylbutanoyl-CoA:[acyl-carrier-protein] transferase (rxn05358_c0), EC 2.3.1.0
   ACP + 2-Methylbutyryl-CoA -> CoA + 2-methylbutyryl-ACP  (cytosol)
   Genes: Annotated_BL225C.CDS.7907

58. 3-methylbutanoyl-CoA:[acyl-carrier-protein] transferase (rxn05383_c0), EC 2.3.1.0
   ACP + Isovaleryl-CoA -> CoA + isovaleryl-ACP  (cytosol)
   Genes: unknown gene

59. 3-methylbutanoyl-ACP:malonyl-[acyl-carrier-protein] C-acyltransferase (decarboxylating) (rxn05384_c0), EC 2.3.1.0
   H+ + Malonyl-acyl-carrierprotein- + isovaleryl-ACP -> CO2 + ACP + 5-methyl-3-oxo-hexanoyl-ACP  (cytosol)
   Genes: (Annotated_BL225C.CDS.7989 and (Annotated_BL225C.CDS.7910 or Annotated_BL225C.CDS.8884 or Annotated_BL225C.CDS.8885)) or Annotated_BL225C.CDS.10488

60. 1-octadecanoyl-sn-glycerol 3-phosphate O-acyltransferase (n-C18:0) (rxn08088_c0), EC 2.3.1.51
   Octadecanoyl-ACP + 1-octadecanoyl-sn-glycerol 3-phosphate <-> ACP + 1,2-dioctadecanoyl-sn-glycerol 3-phosphate  (cytosol)
   Genes: Annotated_BL225C.CDS.7271 or Annotated_BL225C.CDS.7185

61. diacylglycerol kinase (n-C18:0) (rxn08299_c0), EC 2.7.1.107
   ATP + 1,2-Diacyl-sn-glycerol dioctadecanoyl <-> ADP + 1,2-dioctadecanoyl-sn-glycerol 3-phosphate  (cytosol)
   Genes: Annotated_BL225C.CDS.8767

62. CDP-diacylglycerol synthetase (n-C18:0) (rxn08311_c0), EC 2.7.7.41
   1,2-dioctadecanoyl-sn-glycerol 3-phosphate + CTP <-> PPi + CDP-1,2-dioctadecanoylglycerol  (cytosol)
   Genes: Annotated_BL225C.CDS.7272 or Annotated_BL225C.CDS.8272

63. Phosphatidylglycerol synthase (n-C18:0) (rxn09113_c0), EC 2.7.8.5
   Glycerol-3-phosphate + CDP-1,2-dioctadecanoylglycerol <-> CMP + Phosphatidylglycerophosphate dioctadecanoyl  (cytosol)
   Genes: Annotated_BL225C.CDS.7270 or Annotated_BL225C.CDS.7936

64. phosphatidylglycerol phosphate phosphatase (n-C18:0) (rxn09106_c0), EC 3.1.3.27
   H2O + Phosphatidylglycerophosphate dioctadecanoyl -> H+ + Phosphate + Phosphatidylglycerol dioctadecanoyl  (cytosol)
   Genes: Annotated_BL225C.CDS.10213

65. stearoyl-cardiolipin synthase (rxn10336_c0)
   2 Phosphatidylglycerol dioctadecanoyl <-> Glycerol + Stearoylcardiolipin (B. subtilis)  (cytosol)
   Genes: (Annotated_BL225C.CDS.8292 or Annotated_BL225C.CDS.8020) or (Annotated_BL225C.CDS.948)

66. cardiolipin synthase (periplasmic, n-C18:1) (rxn08232)
   2 Phosphatidylglycerol dioctadec-11-enoyl <-> cardiolipin tetraoctadec-11-enoyl + Glycerol  (cytosol)
   Genes: Annotated_BL225C.CDS.8292

67. palmitoyl-cardiolipin synthase (rxn10334_c0)
   2 Phosphatidylglycerol dihexadecanoyl <-> Glycerol + Palmitoylcardiolipin (B. subtilis)  (cytosol)
   Genes: (Annotated_BL225C.CDS.8292 or Annotated_BL225C.CDS.8020) or (Annotated_BL225C.CDS.948)

68. myristoyl-cardiolipin synthase (rxn10335_c0)
   2 Phosphatidylglycerol ditetradecanoyl <-> Glycerol + Myristoylcardiolipin (B. subtilis)  (cytosol)
   Genes: (Annotated_BL225C.CDS.8292 or Annotated_BL225C.CDS.8020) or (Annotated_BL225C.CDS.948)

69. isoheptadecanoyl-cardiolipin synthase (rxn10337_c0)
   2 Diisoheptadecanoylphosphatidylglycerol <-> Glycerol + Isoheptadecanoylcardiolipin (B. subtilis)  (cytosol)
   Genes: (Annotated_BL225C.CDS.8292 or Annotated_BL225C.CDS.8020) or (Annotated_BL225C.CDS.948)

70. anteisoheptadecanoyl-cardiolipin synthase (rxn10338_c0)
   2 Dianteisoheptadecanoylphosphatidylglycerol <-> Glycerol + Anteisoheptadecanoylcardiolipin (B. subtilis)  (cytosol)
   Genes: (Annotated_BL225C.CDS.8292 or Annotated_BL225C.CDS.8020) or (Annotated_BL225C.CDS.948)

71. isotetradecanoyl-cardiolipin synthase (rxn10339_c0)
   2 Diisotetradecanoylphosphatidylglycerol <-> Glycerol + Isotetradecanoylcardiolipin (B. subtilis)  (cytosol)
   Genes: (Annotated_BL225C.CDS.8292 or Annotated_BL225C.CDS.8020) or (Annotated_BL225C.CDS.948)

72. isopentadecanoyl-cardiolipin synthase (rxn10340_c0)
   2 Diisopentadecanoylphosphatidylglycerol <-> Glycerol + Isopentadecanoylcardiolipin (B. subtilis)  (cytosol)
   Genes: (Annotated_BL225C.CDS.8292 or Annotated_BL225C.CDS.8020) or (Annotated_BL225C.CDS.948)

73. anteisopentadecanoyl-cardiolipin synthase (rxn10341_c0)
   2 Dianteisopentadecanoylphosphatidylglycerol <-> Glycerol + Anteisopentadecanoylcardiolipin (B. subtilis)  (cytosol)
   Genes: (Annotated_BL225C.CDS.8292 or Annotated_BL225C.CDS.8020) or (Annotated_BL225C.CDS.948)

74. isohexadecanoyl-cardiolipin synthase (rxn10342_c0)
   2 Diisohexadecanoylphosphatidylglycerol <-> Glycerol + Isohexadecanoylcardiolipin (B. subtilis)  (cytosol)
   Genes: (Annotated_BL225C.CDS.8292 or Annotated_BL225C.CDS.8020) or (Annotated_BL225C.CDS.948)

75. Phosphatidylserine syntase (n-C18:0) (rxn09210_c0), EC 2.7.8.8
   L-Serine + CDP-1,2-dioctadecanoylglycerol -> H+ + CMP + phosphatidylserine dioctadecanoyl  (cytosol)
   Genes: Annotated_BL225C.CDS.7888 or (Annotated_BL225C.CDS.4598)

76. Phosphatidylserine decarboxylase (n-C18:0) (rxn09202_c0), EC 4.1.1.65
   2 H+ + phosphatidylserine dioctadecanoyl <-> CO2 + phosphatidylethanolamine dioctadecanoyl  (cytosol)
   Genes: Annotated_BL225C.CDS.7887

77. 5-methyl-3-oxo-hexanoyl-ACP:NADP+ oxidoreductase (rxn05385_c0), EC 1.1.1.0
   NADPH + H+ + 5-methyl-3-oxo-hexanoyl-ACP <-> NADP + 5-methyl-3-hydroxy-hexanoyl-ACP  (cytosol)
   Genes: (Annotated_BL225C.CDS.9974 or Annotated_BL225C.CDS.7476 or Annotated_BL225C.CDS.8579 or Annotated_BL225C.CDS.12239 or Annotated_BL225C.CDS.11895 or Annotated_BL225C.CDS.11781 or Annotated_BL225C.CDS.9510 or Annotated_BL225C.CDS.10534 or Annotated_BL225C.CDS.10604 or Annotated_BL225C.CDS.8758 or Annotated_BL225C.CDS.9282 or Annotated_BL225C.CDS.7908 or Annotated_BL225C.CDS.10198 or Annotated_BL225C.CDS.9513 or Annotated_BL225C.CDS.13631 or Annotated_BL225C.CDS.11763 or Annotated_BL225C.CDS.13170 or Annotated_BL225C.CDS.9484 or Annotated_BL225C.CDS.11895 or Annotated_BL225C.CDS.8583 or Annotated_BL225C.CDS.7583) or (Annotated_BL225C.CDS.10952 or Annotated_BL225C.CDS.11645 or Annotated_BL225C.CDS.3958)

78. 5-methyl-3-hydroxy-hexanoyl-ACP hydro-lyase (rxn05386_c0), EC 4.2.1.0
   5-methyl-3-hydroxy-hexanoyl-ACP <-> H2O + 5-methyl-trans-hex-2-enoyl-ACP  (cytosol)
   Genes: Annotated_BL225C.CDS.8276 or Annotated_BL225C.CDS.8886

79. 5-methyl-trans-hex-2-enoyl-ACP:NADP+ oxidoreductase (A-specific) (rxn05387_c0), EC 1.3.1.0
   NADPH + H+ + 5-methyl-trans-hex-2-enoyl-ACP -> NADP + 5-methyl-hexanoyl-ACP  (cytosol)
   Genes: Annotated_BL225C.CDS.12904

80. 5-methyl-hexanoyl-ACP:malonyl-[acyl-carrier-protein] C-acyltransferase (decarboxylating) (rxn05388_c0), EC 2.3.1.0
   H+ + Malonyl-acyl-carrierprotein- + 5-methyl-hexanoyl-ACP -> CO2 + ACP + 7-methyl-3-oxo-octanoyl-ACP  (cytosol)
   Genes: (Annotated_BL225C.CDS.7989 and (Annotated_BL225C.CDS.7910 or Annotated_BL225C.CDS.8884 or Annotated_BL225C.CDS.8885)) or Annotated_BL225C.CDS.10488

81. 7-methyl-3-oxo-octanoyl-ACP:NADP+ oxidoreductase (rxn05389_c0), EC 1.1.1.0
   NADPH + H+ + 7-methyl-3-oxo-octanoyl-ACP <-> NADP + 7-methyl-3-hydroxy-octanoyl-ACP  (cytosol)
   Genes: (Annotated_BL225C.CDS.9974 or Annotated_BL225C.CDS.7476 or Annotated_BL225C.CDS.8579 or Annotated_BL225C.CDS.12239 or Annotated_BL225C.CDS.11895 or Annotated_BL225C.CDS.11781 or Annotated_BL225C.CDS.9510 or Annotated_BL225C.CDS.10534 or Annotated_BL225C.CDS.10604 or Annotated_BL225C.CDS.8758 or Annotated_BL225C.CDS.9282 or Annotated_BL225C.CDS.7908 or Annotated_BL225C.CDS.10198 or Annotated_BL225C.CDS.9513 or Annotated_BL225C.CDS.13631 or Annotated_BL225C.CDS.11763 or Annotated_BL225C.CDS.13170 or Annotated_BL225C.CDS.9484 or Annotated_BL225C.CDS.11895 or Annotated_BL225C.CDS.8583 or Annotated_BL225C.CDS.7583) or (Annotated_BL225C.CDS.10952 or Annotated_BL225C.CDS.11645 or Annotated_BL225C.CDS.3958)

82. 7-methyl-3-hydroxy-octanoyl-ACP hydro-lyase (rxn05390_c0), EC 4.2.1.0
   7-methyl-3-hydroxy-octanoyl-ACP <-> H2O + 7-methyl-trans-oct-2-enoyl-ACP  (cytosol)
   Genes: Annotated_BL225C.CDS.8276 or Annotated_BL225C.CDS.8886

83. 7-methyl-trans-oct-2-enoyl-ACP:NADP+ oxidoreductase (A-specific) (rxn05391_c0), EC 1.3.1.0
   NADPH + H+ + 7-methyl-trans-oct-2-enoyl-ACP -> NADP + 7-methyl-octanoyl-ACP  (cytosol)
   Genes: Annotated_BL225C.CDS.12904

84. 7-methyl-octanoyl-ACP:malonyl-[acyl-carrier-protein] C-acyltransferase (decarboxylating) (rxn05392_c0), EC 2.3.1.0
   H+ + Malonyl-acyl-carrierprotein- + 7-methyl-octanoyl-ACP -> CO2 + ACP + 9-methyl-3-oxo-decanoyl-ACP  (cytosol)
   Genes: (Annotated_BL225C.CDS.7989 and (Annotated_BL225C.CDS.7910 or Annotated_BL225C.CDS.8884 or Annotated_BL225C.CDS.8885)) or Annotated_BL225C.CDS.10488

85. 9-methyl-3-oxo-decanoyl-ACP:NADP+ oxidoreductase (rxn05393_c0), EC 1.1.1.0
   NADPH + H+ + 9-methyl-3-oxo-decanoyl-ACP <-> NADP + 9-methyl-3-hydroxy-decanoyl-ACP  (cytosol)
   Genes: (Annotated_BL225C.CDS.9974 or Annotated_BL225C.CDS.7476 or Annotated_BL225C.CDS.8579 or Annotated_BL225C.CDS.12239 or Annotated_BL225C.CDS.11895 or Annotated_BL225C.CDS.11781 or Annotated_BL225C.CDS.9510 or Annotated_BL225C.CDS.10534 or Annotated_BL225C.CDS.10604 or Annotated_BL225C.CDS.8758 or Annotated_BL225C.CDS.9282 or Annotated_BL225C.CDS.7908 or Annotated_BL225C.CDS.10198 or Annotated_BL225C.CDS.9513 or Annotated_BL225C.CDS.13631 or Annotated_BL225C.CDS.11763 or Annotated_BL225C.CDS.13170 or Annotated_BL225C.CDS.9484 or Annotated_BL225C.CDS.11895 or Annotated_BL225C.CDS.8583 or Annotated_BL225C.CDS.7583) or (Annotated_BL225C.CDS.10952 or Annotated_BL225C.CDS.11645 or Annotated_BL225C.CDS.3958)

86. 9-methyl-3-hydroxy-decanoyl-ACP hydro-lyase (rxn05394_c0), EC 4.2.1.0
   9-methyl-3-hydroxy-decanoyl-ACP <-> H2O + 9-methyl-trans-dec-2-enoyl-ACP  (cytosol)
   Genes: Annotated_BL225C.CDS.8276 or Annotated_BL225C.CDS.8886

87. 9-methyl-trans-dec-2-enoyl-ACP:NADP+ oxidoreductase (A-specific) (rxn05395_c0), EC 1.3.1.0
   NADPH + H+ + 9-methyl-trans-dec-2-enoyl-ACP -> NADP + 9-methyl-decanoyl-ACP  (cytosol)
   Genes: Annotated_BL225C.CDS.12904

88. 9-methyl-decanoyl-ACP:malonyl-[acyl-carrier-protein] C-acyltransferase (decarboxylating) (rxn05396_c0), EC 2.3.1.0
   H+ + Malonyl-acyl-carrierprotein- + 9-methyl-decanoyl-ACP -> CO2 + ACP + 11-methyl-3-oxo-dodecanoyl-ACP  (cytosol)
   Genes: (Annotated_BL225C.CDS.7989 and (Annotated_BL225C.CDS.7910 or Annotated_BL225C.CDS.8884 or Annotated_BL225C.CDS.8885)) or Annotated_BL225C.CDS.10488

89. 11-methyl-3-oxo-dodecanoyl-ACP:NADP+ oxidoreductase (rxn05397_c0), EC 1.1.1.0
   NADPH + H+ + 11-methyl-3-oxo-dodecanoyl-ACP <-> NADP + 11-methyl-3-hydroxy-dodecanoyl-ACP  (cytosol)
   Genes: (Annotated_BL225C.CDS.9974 or Annotated_BL225C.CDS.7476 or Annotated_BL225C.CDS.8579 or Annotated_BL225C.CDS.12239 or Annotated_BL225C.CDS.11895 or Annotated_BL225C.CDS.11781 or Annotated_BL225C.CDS.9510 or Annotated_BL225C.CDS.10534 or Annotated_BL225C.CDS.10604 or Annotated_BL225C.CDS.8758 or Annotated_BL225C.CDS.9282 or Annotated_BL225C.CDS.7908 or Annotated_BL225C.CDS.10198 or Annotated_BL225C.CDS.9513 or Annotated_BL225C.CDS.13631 or Annotated_BL225C.CDS.11763 or Annotated_BL225C.CDS.13170 or Annotated_BL225C.CDS.9484 or Annotated_BL225C.CDS.11895 or Annotated_BL225C.CDS.8583 or Annotated_BL225C.CDS.7583) or (Annotated_BL225C.CDS.10952 or Annotated_BL225C.CDS.11645 or Annotated_BL225C.CDS.3958)

90. 11-methyl-3-hydroxy-dodecanoyl-ACP hydro-lyase (rxn05398_c0), EC 4.2.1.0
   11-methyl-3-hydroxy-dodecanoyl-ACP <-> H2O + 11-methyl-trans-dodec-2-enoyl-ACP  (cytosol)
   Genes: Annotated_BL225C.CDS.8276 or Annotated_BL225C.CDS.8886

91. 11-methyl-trans-dodec-2-enoyl-ACP:NADP+ oxidoreductase (A-specific) (rxn05399_c0), EC 1.3.1.0
   NADPH + H+ + 11-methyl-trans-dodec-2-enoyl-ACP -> NADP + 11-methyl-dodecanoyl-ACP  (cytosol)
   Genes: Annotated_BL225C.CDS.12904

92. 11-methyl-dodecanoyl-ACP:malonyl-[acyl-carrier-protein] C-acyltransferase (decarboxylating) (rxn05400_c0), EC 2.3.1.0
   H+ + Malonyl-acyl-carrierprotein- + 11-methyl-dodecanoyl-ACP -> CO2 + ACP + 13-methyl-3-oxo-tetra-decanoyl-ACP  (cytosol)
   Genes: (Annotated_BL225C.CDS.7989 and (Annotated_BL225C.CDS.7910 or Annotated_BL225C.CDS.8884 or Annotated_BL225C.CDS.8885)) or Annotated_BL225C.CDS.10488

93. 13-methyl-3-oxo-tetra-decanoyl-ACP:NADP+ oxidoreductase (rxn05401_c0), EC 1.1.1.0
   NADPH + H+ + 13-methyl-3-oxo-tetra-decanoyl-ACP <-> NADP + 13-methyl-3-hydroxy-tetra-decanoyl-ACP  (cytosol)
   Genes: (Annotated_BL225C.CDS.9974 or Annotated_BL225C.CDS.7476 or Annotated_BL225C.CDS.8579 or Annotated_BL225C.CDS.12239 or Annotated_BL225C.CDS.11895 or Annotated_BL225C.CDS.11781 or Annotated_BL225C.CDS.9510 or Annotated_BL225C.CDS.10534 or Annotated_BL225C.CDS.10604 or Annotated_BL225C.CDS.8758 or Annotated_BL225C.CDS.9282 or Annotated_BL225C.CDS.7908 or Annotated_BL225C.CDS.10198 or Annotated_BL225C.CDS.9513 or Annotated_BL225C.CDS.13631 or Annotated_BL225C.CDS.11763 or Annotated_BL225C.CDS.13170 or Annotated_BL225C.CDS.9484 or Annotated_BL225C.CDS.11895 or Annotated_BL225C.CDS.8583 or Annotated_BL225C.CDS.7583) or (Annotated_BL225C.CDS.10952 or Annotated_BL225C.CDS.11645 or Annotated_BL225C.CDS.3958)

94. 13-methyl-3-hydroxy-tetra-decanoyl-ACP hydro-lyase (rxn05402_c0), EC 4.2.1.0
   13-methyl-3-hydroxy-tetra-decanoyl-ACP <-> H2O + 13-methyl-trans-tetra-dec-2-enoyl-ACP  (cytosol)
   Genes: Annotated_BL225C.CDS.8276 or Annotated_BL225C.CDS.8886

95. 13-methyl-trans-tetra-dec-2-enoyl-ACP:NADP+ oxidoreductase (A-specific) (rxn05403_c0), EC 1.3.1.0
   NADPH + H+ + 13-methyl-trans-tetra-dec-2-enoyl-ACP -> NADP + 13-methyl-tetra-decanoyl-ACP  (cytosol)
   Genes: Annotated_BL225C.CDS.12904

96. 13-methyl-tetra-decanoyl-ACP:malonyl-[acyl-carrier-protein] C-acyltransferase (decarboxylating) (rxn05404_c0), EC 2.3.1.0
   H+ + Malonyl-acyl-carrierprotein- + 13-methyl-tetra-decanoyl-ACP -> CO2 + ACP + 15-methyl-3-oxo-hexa-decanoyl-ACP  (cytosol)
   Genes: (Annotated_BL225C.CDS.7989 and (Annotated_BL225C.CDS.7910 or Annotated_BL225C.CDS.8884 or Annotated_BL225C.CDS.8885)) or Annotated_BL225C.CDS.10488

97. 15-methyl-3-oxo-hexa-decanoyl-ACP:NADP+ oxidoreductase (rxn05405_c0), EC 1.1.1.0
   NADPH + H+ + 15-methyl-3-oxo-hexa-decanoyl-ACP <-> NADP + 15-methyl-3-hydroxy-hexa-decanoyl-ACP  (cytosol)
   Genes: (Annotated_BL225C.CDS.9974 or Annotated_BL225C.CDS.7476 or Annotated_BL225C.CDS.8579 or Annotated_BL225C.CDS.12239 or Annotated_BL225C.CDS.11895 or Annotated_BL225C.CDS.11781 or Annotated_BL225C.CDS.9510 or Annotated_BL225C.CDS.10534 or Annotated_BL225C.CDS.10604 or Annotated_BL225C.CDS.8758 or Annotated_BL225C.CDS.9282 or Annotated_BL225C.CDS.7908 or Annotated_BL225C.CDS.10198 or Annotated_BL225C.CDS.9513 or Annotated_BL225C.CDS.13631 or Annotated_BL225C.CDS.11763 or Annotated_BL225C.CDS.13170 or Annotated_BL225C.CDS.9484 or Annotated_BL225C.CDS.11895 or Annotated_BL225C.CDS.8583 or Annotated_BL225C.CDS.7583) or (Annotated_BL225C.CDS.10952 or Annotated_BL225C.CDS.11645 or Annotated_BL225C.CDS.3958)

98. 15-methyl-3-hydroxy-hexa-decanoyl-ACP hydro-lyase (rxn05406_c0), EC 4.2.1.0
   15-methyl-3-hydroxy-hexa-decanoyl-ACP <-> H2O + 15-methyl-trans-hexa-dec-2-enoyl-ACP  (cytosol)
   Genes: Annotated_BL225C.CDS.8276 or Annotated_BL225C.CDS.8886

99. 15-methyl-trans-hexa-dec-2-enoyl-ACP:NADP+ oxidoreductase (A-specific) (rxn05407_c0), EC 1.3.1.0
   NADPH + H+ + 15-methyl-trans-hexa-dec-2-enoyl-ACP -> NADP + 15-methyl-hexa-decanoyl-ACP  (cytosol)
   Genes: Annotated_BL225C.CDS.12904

100. 15-methyl-hexa-decanoyl-ACP:[acyl-carrier-protein] transferase (rxn05454_c0), EC 2.3.1.0
   CoA + 15-methyl-hexa-decanoyl-ACP -> ACP + fa11coa  (cytosol)
   Genes: unknown gene

101. isoheptadecanoyl-glycerol-3-phosphate O-acyltransferase (rxn10205_c0), EC 2.3.1.15
   Glycerol-3-phosphate + fa11coa -> CoA + 1-isoheptadecanoyl-sn-glycerol 3-phosphate  (cytosol)
   Genes: Annotated_BL225C.CDS.1000 and Annotated_BL225C.CDS.7988

102. isoheptadecanoyl-1-acylglycerol-3-phosphate O-acyltransferase (rxn10214_c0), EC 2.3.1.51
   fa11coa + 1-isoheptadecanoyl-sn-glycerol 3-phosphate -> CoA + 1,2-diisoheptadecanoyl-sn-glycerol 3-phosphate  (cytosol)
   Genes: Annotated_BL225C.CDS.7271 or Annotated_BL225C.CDS.7185

103. isoheptadecanoyl-Diacylglycerol kinase (rxn10253_c0), EC 2.7.1.107
   ATP + 1,2-Diisoheptadecanoyl-sn-glycerol <-> ADP + 1,2-diisoheptadecanoyl-sn-glycerol 3-phosphate  (cytosol)
   Genes: Annotated_BL225C.CDS.8767

104. isoheptadecanoyl-phosphatidate cytidylyltransferase (rxn10220_c0), EC 2.7.7.41
   1,2-diisoheptadecanoyl-sn-glycerol 3-phosphate + CTP <-> PPi + CDP-1,2-diisoheptadecanoylglycerol  (cytosol)
   Genes: Annotated_BL225C.CDS.7272 or Annotated_BL225C.CDS.8272

105. isoheptadecanoyl-CDPdiacylglycerol-serine O-phosphatidyltransferase (rxn10226_c0), EC 2.7.8.8
   L-Serine + CDP-1,2-diisoheptadecanoylglycerol -> H+ + CMP + Diisoheptadecanoylphosphatidylserine  (cytosol)
   Genes: Annotated_BL225C.CDS.7888 or (Annotated_BL225C.CDS.4598)

106. isoheptadecanoyl-phosphatidylserine decarboxylase (rxn10232_c0), EC 4.1.1.65
   2 H+ + Diisoheptadecanoylphosphatidylserine <-> CO2 + Diisoheptadecanoylphosphatidylethanolamine  (cytosol)
   Genes: Annotated_BL225C.CDS.7887

107. isoheptadecanoyl-CDPdiacylglycerol:sn-glycerol-3-phosphate 3-phosphatidyltransferase (rxn10259_c0), EC 2.7.8.5
   Glycerol-3-phosphate + CDP-1,2-diisoheptadecanoylglycerol <-> CMP + Diisoheptadecanoylphosphatidylglycerophosphate  (cytosol)
   Genes: Annotated_BL225C.CDS.7270 or Annotated_BL225C.CDS.7936

108. isoheptadecanoyl-Phosphatidylglycerophosphate phosphohydrolase (rxn10265_c0), EC 3.1.3.27
   H2O + Diisoheptadecanoylphosphatidylglycerophosphate -> H+ + Phosphate + Diisoheptadecanoylphosphatidylglycerol  (cytosol)
   Genes: Annotated_BL225C.CDS.10213

109. 15-methyl-trans-hexa-dec-2-enoyl-ACP:NAD+ oxidoreductase (A-specific) (rxn05444_c0), EC 1.3.1.0
   NADH + H+ + 15-methyl-trans-hexa-dec-2-enoyl-ACP -> NAD + 15-methyl-hexa-decanoyl-ACP  (cytosol)
   Genes: (Annotated_BL225C.CDS.7655 or Annotated_BL225C.CDS.10487) or (Annotated_BL225C.CDS.11282)

110. 13-methyl-trans-tetra-dec-2-enoyl-ACP:NAD+ oxidoreductase (A-specific) (rxn05443_c0), EC 1.3.1.0
   NADH + H+ + 13-methyl-trans-tetra-dec-2-enoyl-ACP -> NAD + 13-methyl-tetra-decanoyl-ACP  (cytosol)
   Genes: (Annotated_BL225C.CDS.7655 or Annotated_BL225C.CDS.10487) or (Annotated_BL225C.CDS.11282)

111. 11-methyl-trans-dodec-2-enoyl-ACP:NAD+ oxidoreductase (A-specific) (rxn05442_c0), EC 1.3.1.0
   NADH + H+ + 11-methyl-trans-dodec-2-enoyl-ACP -> NAD + 11-methyl-dodecanoyl-ACP  (cytosol)
   Genes: (Annotated_BL225C.CDS.7655 or Annotated_BL225C.CDS.10487) or (Annotated_BL225C.CDS.11282)

112. 9-methyl-trans-dec-2-enoyl-ACP:NAD+ oxidoreductase (A-specific) (rxn05441_c0), EC 1.3.1.0
   NADH + H+ + 9-methyl-trans-dec-2-enoyl-ACP -> NAD + 9-methyl-decanoyl-ACP  (cytosol)
   Genes: (Annotated_BL225C.CDS.7655 or Annotated_BL225C.CDS.10487) or (Annotated_BL225C.CDS.11282)